AGORA2 Actinomyces johnsonii F0510: Vitamin B12 metabolism
Organism: Actinomyces johnsonii F0510
9 reactions and 3 genes.

reaction | equation | compartment | EC | gene rule | PMID
CBIAT: Cobinamide adenyltransferase | ATP + Cobinamide + H+ ⇌ Adenosyl cobinamide + triphosphate(5-) | cytosol | 2.5.1.17 | - | -
ADOCBIK: Adenosyl cobinamide kinase | Adenosyl cobinamide + ATP → Adenosyl cobinamide phosphate + ADP + H+ | cytosol | 2.7.1.156 | - | -
ACBIPGT: Adenosyl cobinamide phosphate guanyltransferase | Adenosyl cobinamide phosphate + GTP + H+ → Adenosine-GDP-cobinamide + Diphosphate | cytosol | 2.7.1.156 | - | -
ADOCBLS: Adenosylcobalamin 5-phosphate synthase | Adenosine-GDP-cobinamide + N1-(alpha-D-ribosyl)-5,6-dimethylbenzimidazole → Adenosylcobalamin + GMP + H+ | cytosol | 3.1.3.73 | - | -
CPPPGO2: Oxygen Independent coproporphyrinogen-III oxidase | 2 S-Adenosyl-L-methionine + Coproporphyrinogen III → 2 CO2 + 2 5-Deoxyadenosine + 2 L-methionine + Protoporphyrinogen IX | cytosol | 1.3.99.22 | - | -
RZ5PP: alpha-ribazole 5-phosphate phosphatase | N1-(5-Phospho-alpha-D-ribosyl)-5,6-dimethylbenzimidazole + H2O → phosphate + N1-(alpha-D-ribosyl)-5,6-dimethylbenzimidazole | cytosol | 3.1.3.- | - | -
SHCHF: sirohydrochlorin ferrochelatase | Fe2+ + sirohydrochlorin → 3 H+ + Siroheme | cytosol | 2.1.1.107, 1.3.1.76, 4.99.1.4 | HMPREF1549_RS03860 or HMPREF1549_RS03850 | -
UPP3MT3: S adenosyl L methionine uroporphyrinogen III C methyltransferase | S-Adenosyl-L-methionine + Uroporphyrinogen III ⇌ S-Adenosyl-L-homocysteine + H+ + Precorrin 1 | cytosol | - | HMPREF1549_RS03850 or HMPREF1549_RS11970 | -
P1CM: S adenosyl L methionine precorrin 1 C methyltransferase | S-Adenosyl-L-methionine + Precorrin 1 ⇌ S-Adenosyl-L-homocysteine + dihydrosirohydrochlorin | cytosol | - | HMPREF1549_RS11970 or HMPREF1549_RS03850 | -